One subsystem of EMBL GEMs Peptoniphilus lacrimalis DSM 7455, a genome-scale metabolic model of Peptoniphilus lacrimalis DSM 7455: 3 reactions and 3 genes.
The model file names no subsystems; reactions are grouped by the subsystem or pathway that their identifiers have in BiGG, VMH, KEGG or MetaCyc, so a group may be only a fragment of its pathway.

- AMP + Inorganic triphosphate <=> ADP + Diphosphate in the cytosol. Adenylate kinase (Inorganic triphosphate) (EC 2.7.4.3), encoded by WP_004824785.1.
- ATP + Ammonium + UTP => ADP + CTP + 2 H+ + Phosphate in the cytosol. CTP synthase  NH3 (EC 6.3.4.2), encoded by WP_019034648.1.
- H+ + H2O + 5-Methylcytosine <=> Ammonium + Thymine in the cytosol. 5-Methylcytosine aminohydrolase (EC 3.5.4.1), encoded by WP_026302272.1.

Subsystem: Nucleotide Metabolism